Pyrimidine synthesis in Aeromonas veronii B565
Subsystem of AGORA2 Aeromonas veronii B565, a genome-scale metabolic model of Aeromonas veronii B565, version 2.01. It holds 24 reactions and 18 genes.

1. Carbamoyl-Phosphate Synthase (Glutamine-Hydrolysing), EC 6.3.5.5
   2 ATP + L-glutamine + Water + Bicarbonate -> 2 ADP + Carbamoyl phosphate + L-glutamate + 2 proton + hydrogenphosphate  (cytosol)
   Genes: 998088.4.1434_4.peg or 998088.4.1435_1.peg
   Rhea 18636; KEGG R00575; MetaNetX MNXR96485

2. aspartate carbamoyltransferase, EC 2.1.3.2
   L-aspartate + Carbamoyl phosphate -> N-Carbamoyl-L-aspartate + proton + hydrogenphosphate  (cytosol)
   Genes: 998088.4.3828_5.peg
   Rhea 20016; KEGG R01397; MetaNetX MNXR96080

3. Dihydroorotase, EC 3.5.2.3
   (S)-dihydroorotate + Water <-> N-Carbamoyl-L-aspartate + proton  (cytosol)
   Genes: 998088.4.1452_6.peg
   Rhea 24299; KEGG R01993; MetaNetX MNXR97428

4. CTP Synthase (Glutamine), EC 6.3.4.2
   ATP + L-glutamine + Water + UTP -> ADP + CTP + L-glutamate + 2 proton + hydrogenphosphate  (cytosol)
   Genes: 998088.4.703_19.peg
   Rhea 26429; KEGG R00573; MetaNetX MNXR96945

5. dihydoorotic acid dehydrogenase (quinone8), EC 1.3.5.2
   (S)-dihydroorotate + Ubiquinone-8 -> Orotate + Ubiquinol-8  (cytosol)
   Genes: 998088.4.1978_7.peg
   MetaNetX MNXR68704

6. Orotidine-5-phosphate pyrophosphate phosphoribosyltransferase, EC 2.4.2.10
   Orotate + 5-Phospho-alpha-D-ribose 1-diphosphate -> Orotidine 5-phosphate + Diphosphate  (cytosol)
   Genes: 998088.4.3899_13.peg
   MetaNetX MNXR69599

7. Orotidine-5-Phosphate Decarboxylase, EC 4.1.1.23
   proton + Orotidine 5-phosphate -> Carbon dioxide + UMP  (cytosol)
   Genes: 998088.4.2320_14.peg
   Rhea 11599; KEGG R00965; MetaNetX MNXR102190

8. dihydroorotic acid (menaquinone-8), EC 1.3.5.2
   (S)-dihydroorotate + Menaquinone 8 -> Menaquinol 8 + Orotate  (cytosol)
   Genes: 998088.4.1978_7.peg
   MetaNetX MNXR26702

9. thymidine kinase GTPThymidine, EC 2.7.1.21
   GTP + Thymidine -> dTMP + GDP + proton  (cytosol)

10. Uridine Kinase (ATP:Uridine), EC 2.7.1.213, 2.7.1.48
   ATP + Uridine -> ADP + proton + UMP  (cytosol)
   Genes: g.3886.peg.1892
   KEGG R00964; MetaNetX MNXR105162

11. cytidine kinase (dCTP:Cytidine), EC 2.7.1.48
   Cytidine + dCTP -> CMP + dCDP + proton  (cytosol)
   Genes: g.3886.peg.1892
   MetaNetX MNXR73903

12. cytidine kinase (dUTP:Cytidine), EC 2.7.1.48
   Cytidine + dUTP -> CMP + dUDP + proton  (cytosol)
   Genes: g.3886.peg.1892
   MetaNetX MNXR73904

13. cytidine kinase (dATP:Cytidine), EC 2.7.1.48
   Cytidine + dATP -> CMP + dADP + proton  (cytosol)
   Genes: g.3886.peg.1892
   MetaNetX MNXR59265

14. cytidine kinase (dGTP:Cytidine), EC 2.7.1.48
   Cytidine + dGTP -> CMP + dGDP + proton  (cytosol)
   Genes: g.3886.peg.1892
   MetaNetX MNXR73843

15. cytidine kinase (dTTP:Cytidine), EC 2.7.1.48
   Cytidine + dTTP -> CMP + dTDP + proton  (cytosol)
   Genes: g.3886.peg.1892
   MetaNetX MNXR73844

16. uridine kinase (GTP:Uridine), EC 2.7.1.48
   GTP + Uridine -> GDP + proton + UMP  (cytosol)
   Genes: g.3886.peg.1892
   KEGG R00968; MetaNetX MNXR105163

17. uridine kinase (ITP:Uridine), EC 2.7.1.48
   ITP(3-) + Uridine -> proton + IDP(3-) + UMP  (cytosol)
   Genes: g.3886.peg.1892
   KEGG R00970; MetaNetX MNXR105164

18. uridine kinase (UTP:Uridine), EC 2.7.1.48
   Uridine + UTP -> proton + UDP + UMP  (cytosol)
   Genes: g.3886.peg.1892
   MetaNetX MNXR73712

19. uridine kinase (dCTP:Uridine), EC 2.7.1.48
   dCTP + Uridine -> dCDP + proton + UMP  (cytosol)
   Genes: g.3886.peg.1892
   MetaNetX MNXR73895

20. uridine kinase (dUTP:Uridine), EC 2.7.1.48
   dUTP + Uridine -> dUDP + proton + UMP  (cytosol)
   Genes: g.3886.peg.1892
   MetaNetX MNXR73896

21. uridine kinase (dATP:Uridine), EC 2.7.1.48
   dATP + Uridine -> dADP + proton + UMP  (cytosol)
   Genes: g.3886.peg.1892
   MetaNetX MNXR59266

22. uridine kinase (dGTP:Uridine), EC 2.7.1.48
   dGTP + Uridine -> dGDP + proton + UMP  (cytosol)
   Genes: g.3886.peg.1892
   MetaNetX MNXR73814

23. uridine kinase (dTTP:Uridine), EC 2.7.1.48
   dTTP + Uridine -> dTDP + proton + UMP  (cytosol)
   Genes: g.3886.peg.1892
   MetaNetX MNXR73845

24. yUMP synthetase, EC 4.2.1.70
   alpha-D-Ribose 5-phosphate + uracil <-> Water + Pseudouridine 5-phosphate  (cytosol)
   Genes: (g.3886.peg.2541 and g.3886.peg.157) or (g.3886.peg.1856 and g.3886.peg.2616 and g.3886.peg.134 and g.3886.peg.1999 and g.3886.peg.3000 and (g.3886.peg.1032 or g.3886.peg.2108))
   MetaNetX MNXR70083